One subsystem of Model Exported from COBRA Toolbox (emilpaulitz/PCM), a genome-scale metabolic model of an organism or community that the file does not name: 9 reactions and 6 genes.

reaction | equation | compartment | EC | gene rule | PMID
rxn07456 | 2 Adenosine 5-triphosphate + Bicarbonate + Ammonia + 5.90899 prot_G00275 -> 2 Adenosine 5-diphosphate + Orthophosphate + 2 H+, proton + Carbamoyl phosphate | chloroplast | 6.3.5.5 | ATN13_1G36750 | -
2-(Nomega-L-arginino)succinate arginine-lyase (fumarate-forming) (reversible) | L-Arginine + 2 H+, proton + Fumarate + 0.00456598 prot_G01394 -> N-(L-Arginino)succinate | chloroplast | 4.3.2.1 | ATN13_5G19190 | -
2-(Nomega-L-arginino)succinate arginine-lyase (fumarate-forming) | N-(L-Arginino)succinate + 0.00456598 prot_G01394 -> L-Arginine + 2 H+, proton + Fumarate | chloroplast | 4.3.2.1 | ATN13_5G19190 | -
L-arginine amidinohydrolase | H2O, water + L-Arginine + 0.00931979 prot_Q9ZPF5 -> L-Ornithine + Urea | chloroplast | 3.5.3.1 | At4g08870 | -
L-arginine amidinohydrolase (reversible) | L-Ornithine + Urea + 0.00931979 prot_Q9ZPF5 -> H2O, water + L-Arginine | chloroplast | 3.5.3.1 | At4g08870 | -
Carbamoyl-phosphate:L-ornithine carbamoyltransferase | L-Ornithine + Carbamoyl phosphate + 0.0126741 prot_G00278 -> Orthophosphate + L-Citrulline | chloroplast | 2.1.3.3 | ATN13_1G67720 | -
Carbamoyl-phosphate:L-ornithine carbamoyltransferase (reversible) | Orthophosphate + L-Citrulline + 0.105617 prot_G00278 -> L-Ornithine + Carbamoyl phosphate | chloroplast | 2.1.3.3 | ATN13_1G67720 | -
L-Citrulline:L-aspartate ligase (AMP-forming) | Adenosine 5-triphosphate + Aspartate + L-Citrulline + 0.723877 prot_G01023 -> Adenosine 5-monophosphate + Diphosphate, Pyrophosphate + N-(L-Arginino)succinate | chloroplast | 6.3.4.5 | ATN13_4G31850 | -
rxn07456 | 2 Adenosine 5-triphosphate + Bicarbonate + Ammonia + 2.31694 prot_G00753 -> 2 Adenosine 5-diphosphate + Orthophosphate + 2 H+, proton + Carbamoyl phosphate | chloroplast | 6.3.5.5 | ATN13_3G36840 | -

Genes: At4g08870, ATN13_5G19190, ATN13_1G67720, ATN13_4G31850, ATN13_1G36750, ATN13_3G36840

Subsystem: MetaCyc:urea cycle